One subsystem of Model Exported from COBRA Toolbox (emilpaulitz/PCM), a genome-scale metabolic model of an organism or community that the file does not name: 24 reactions and 8 genes.

1. dihydrogeranylgeranyl-diphosphate:NADP+ oxidoreductase
   NADPH + 4 H+, proton + Geranylgeranyl_diphosphate => NADP+ + Dihydrogeranylgeranyl diphosphate  (chloroplast)
   Genes: ATCol_0_1G12450
   Note: Imported from aragem model, gpr from Uniprot

2. tetrahydrogeranylgeranyl-diphosphate:NADP+ oxidoreductase
   NADPH + H+, proton + Dihydrogeranylgeranyl diphosphate => NADP+ + Tetrahydrogeranylgeranyl diphosphate  (chloroplast)
   Genes: ATCol_0_1G12450
   Note: Imported from aragem model, gpr from Uniprot

3. phytyl-diphosphate:NADP+ oxidoreductase
   NADPH + Tetrahydrogeranylgeranyl diphosphate => NADP+ + 2 H+, proton + [PR010401] Phytyl_diphosphate  (chloroplast)
   Genes: ATCol_0_1G12450
   Note: Imported from aragem model, gpr from Uniprot

4. dihydrogeranylgeranyl-diphosphate:NADP+ oxidoreductase
   NADPH + 4 H+, proton + Geranylgeranyl_diphosphate => NADP+ + Dihydrogeranylgeranyl diphosphate  (chloroplast)
   Genes: ATCol_0_1G24080
   Note: Imported from aragem model, gpr from Uniprot

5. tetrahydrogeranylgeranyl-diphosphate:NADP+ oxidoreductase
   NADPH + H+, proton + Dihydrogeranylgeranyl diphosphate => NADP+ + Tetrahydrogeranylgeranyl diphosphate  (chloroplast)
   Genes: ATCol_0_1G24080
   Note: Imported from aragem model, gpr from Uniprot

6. phytyl-diphosphate:NADP+ oxidoreductase
   NADPH + Tetrahydrogeranylgeranyl diphosphate => NADP+ + 2 H+, proton + [PR010401] Phytyl_diphosphate  (chloroplast)
   Genes: ATCol_0_1G24080
   Note: Imported from aragem model, gpr from Uniprot

7. dihydrogeranylgeranyl-diphosphate:NADP+ oxidoreductase
   NADPH + 4 H+, proton + Geranylgeranyl_diphosphate => NADP+ + Dihydrogeranylgeranyl diphosphate  (chloroplast)
   Genes: ATCol_0_1G31360
   Note: Imported from aragem model, gpr from Uniprot

8. tetrahydrogeranylgeranyl-diphosphate:NADP+ oxidoreductase
   NADPH + H+, proton + Dihydrogeranylgeranyl diphosphate => NADP+ + Tetrahydrogeranylgeranyl diphosphate  (chloroplast)
   Genes: ATCol_0_1G31360
   Note: Imported from aragem model, gpr from Uniprot

9. phytyl-diphosphate:NADP+ oxidoreductase
   NADPH + Tetrahydrogeranylgeranyl diphosphate => NADP+ + 2 H+, proton + [PR010401] Phytyl_diphosphate  (chloroplast)
   Genes: ATCol_0_1G31360
   Note: Imported from aragem model, gpr from Uniprot

10. dihydrogeranylgeranyl-diphosphate:NADP+ oxidoreductase
   NADPH + 4 H+, proton + Geranylgeranyl_diphosphate => NADP+ + Dihydrogeranylgeranyl diphosphate  (chloroplast)
   Genes: ATCol_0_1G65390
   Note: Imported from aragem model, gpr from Uniprot

11. tetrahydrogeranylgeranyl-diphosphate:NADP+ oxidoreductase
   NADPH + H+, proton + Dihydrogeranylgeranyl diphosphate => NADP+ + Tetrahydrogeranylgeranyl diphosphate  (chloroplast)
   Genes: ATCol_0_1G65390
   Note: Imported from aragem model, gpr from Uniprot

12. phytyl-diphosphate:NADP+ oxidoreductase
   NADPH + Tetrahydrogeranylgeranyl diphosphate => NADP+ + 2 H+, proton + [PR010401] Phytyl_diphosphate  (chloroplast)
   Genes: ATCol_0_1G65390
   Note: Imported from aragem model, gpr from Uniprot

13. dihydrogeranylgeranyl-diphosphate:NADP+ oxidoreductase
   NADPH + 4 H+, proton + Geranylgeranyl_diphosphate => NADP+ + Dihydrogeranylgeranyl diphosphate  (chloroplast)
   Genes: ATCol_0_3G26280
   Note: Imported from aragem model, gpr from Uniprot

14. tetrahydrogeranylgeranyl-diphosphate:NADP+ oxidoreductase
   NADPH + H+, proton + Dihydrogeranylgeranyl diphosphate => NADP+ + Tetrahydrogeranylgeranyl diphosphate  (chloroplast)
   Genes: ATCol_0_3G26280
   Note: Imported from aragem model, gpr from Uniprot

15. phytyl-diphosphate:NADP+ oxidoreductase
   NADPH + Tetrahydrogeranylgeranyl diphosphate => NADP+ + 2 H+, proton + [PR010401] Phytyl_diphosphate  (chloroplast)
   Genes: ATCol_0_3G26280
   Note: Imported from aragem model, gpr from Uniprot

16. dihydrogeranylgeranyl-diphosphate:NADP+ oxidoreductase
   NADPH + 4 H+, proton + Geranylgeranyl_diphosphate => NADP+ + Dihydrogeranylgeranyl diphosphate  (chloroplast)
   Genes: ATCol_0_4G38770
   Note: Imported from aragem model, gpr from Uniprot

17. tetrahydrogeranylgeranyl-diphosphate:NADP+ oxidoreductase
   NADPH + H+, proton + Dihydrogeranylgeranyl diphosphate => NADP+ + Tetrahydrogeranylgeranyl diphosphate  (chloroplast)
   Genes: ATCol_0_4G38770
   Note: Imported from aragem model, gpr from Uniprot

18. phytyl-diphosphate:NADP+ oxidoreductase
   NADPH + Tetrahydrogeranylgeranyl diphosphate => NADP+ + 2 H+, proton + [PR010401] Phytyl_diphosphate  (chloroplast)
   Genes: ATCol_0_4G38770
   Note: Imported from aragem model, gpr from Uniprot

19. dihydrogeranylgeranyl-diphosphate:NADP+ oxidoreductase
   NADPH + 4 H+, proton + Geranylgeranyl_diphosphate => NADP+ + Dihydrogeranylgeranyl diphosphate  (chloroplast)
   Genes: ATCol_0_5G25630
   Note: Imported from aragem model, gpr from Uniprot

20. tetrahydrogeranylgeranyl-diphosphate:NADP+ oxidoreductase
   NADPH + H+, proton + Dihydrogeranylgeranyl diphosphate => NADP+ + Tetrahydrogeranylgeranyl diphosphate  (chloroplast)
   Genes: ATCol_0_5G25630
   Note: Imported from aragem model, gpr from Uniprot

21. phytyl-diphosphate:NADP+ oxidoreductase
   NADPH + Tetrahydrogeranylgeranyl diphosphate => NADP+ + 2 H+, proton + [PR010401] Phytyl_diphosphate  (chloroplast)
   Genes: ATCol_0_5G25630
   Note: Imported from aragem model, gpr from Uniprot

22. dihydrogeranylgeranyl-diphosphate:NADP+ oxidoreductase
   NADPH + 4 H+, proton + Geranylgeranyl_diphosphate => NADP+ + Dihydrogeranylgeranyl diphosphate  (chloroplast)
   Genes: ATCol_0_5G51760
   Note: Imported from aragem model, gpr from Uniprot

23. tetrahydrogeranylgeranyl-diphosphate:NADP+ oxidoreductase
   NADPH + H+, proton + Dihydrogeranylgeranyl diphosphate => NADP+ + Tetrahydrogeranylgeranyl diphosphate  (chloroplast)
   Genes: ATCol_0_5G51760
   Note: Imported from aragem model, gpr from Uniprot

24. phytyl-diphosphate:NADP+ oxidoreductase
   NADPH + Tetrahydrogeranylgeranyl diphosphate => NADP+ + 2 H+, proton + [PR010401] Phytyl_diphosphate  (chloroplast)
   Genes: ATCol_0_5G51760
   Note: Imported from aragem model, gpr from Uniprot

Genes: ATCol_0_1G12450, ATCol_0_1G24080, ATCol_0_1G31360, ATCol_0_1G65390, ATCol_0_3G26280, ATCol_0_4G38770, ATCol_0_5G25630, ATCol_0_5G51760

Subsystem: MetaCyc:phytyl diphosphate biosynthesis